Heme Biosynthesis in an organism or community that the file does not name
Subsystem of model_uvarum (saranicolesousa/S4WC), a genome-scale metabolic model of an organism or community that the file does not name. It holds 4 reactions and 2 genes.
The model file names no subsystems; reactions are grouped by the subsystem or pathway that their identifiers have in BiGG, VMH, KEGG or MetaCyc, so a group may be only a fragment of its pathway.

1. 5 Aminolevulinate mitochondrial transport
   5-Amino-4-oxopentanoate [cytosol] ⇌ 5-Amino-4-oxopentanoate [mitochondria]
   MetaNetX MNXR95062

2. Protoporphyrinogen IX mitochondrial transport
   Protoporphyrinogen IX [cytosol] ⇌ Protoporphyrinogen IX [mitochondria]
   MetaNetX MNXR103127

3. Protoporphyrinogen oxidase  mitochondrial, EC 1.3.3.4
   3 O2 + 2 Protoporphyrinogen IX → 6 H2O + 2 Protoporphyrin  (mitochondria)
   Genes: GMM43268.1
   MetaNetX MNXR103128

4. Ferrochelatase (mitochondrial), EC 4.99.1.1
   Fe2+ + Protoporphyrin → 2 H+ + Protoheme  (mitochondria)
   Genes: HEM15
   Rhea 22585, 22586; KEGG R00310; MetaNetX MNXR99471